One subsystem of Lactobacillus plantarum strain TMW 1.1623 (Tjmoutinho/Lactobacillus), a genome-scale metabolic model of Lactiplantibacillus plantarum: 3 reactions and 3 genes.
The model file names no subsystems; reactions are grouped by the subsystem or pathway that their identifiers have in BiGG, VMH, KEGG or MetaCyc, so a group may be only a fragment of its pathway.

1. CTP:ethanolamine-phosphate cytidylyltransferase, EC 2.7.7.14
   CTP + Ciliatine ⇌ PPi + H+ + CMPciliatine  (cytosol)
   Genes: 1590_._472_._peg_._1263

2. (2-Aminoethyl)phosphonate:pyruvate aminotransferase, EC 2.6.1.37
   Pyruvate + Ciliatine ⇌ L-Alanine + Phosphonoacetaldehyde  (cytosol)
   Genes: 1590_._472_._peg_._547

3. 2-Phosphonoacetaldehyde phosphonohydrolase, EC 3.11.1.1
   H2O + Phosphonoacetaldehyde → Phosphate + H+ + Acetaldehyde  (cytosol)
   Genes: 1590_._472_._peg_._548

Genes: 1590_._472_._peg_._1263, 1590_._472_._peg_._548, 1590_._472_._peg_._547

Subsystem: Phosphonate and phosphinate metabolism